Path2Models BMID000000142497: Cysteine and methionine metabolism
Organism: Candidatus Portiera aleyrodidarum BT-QVLC
8 reactions and 4 genes.
The model assigns no subsystems; reactions are grouped by the KEGG pathway of their KEGG reaction, so a group may be only a fragment of its pathway. Arrows are two-way because the pipeline did not curate directions.

- ATP + L-aspartate(1-) <-> 4-phosphonato-L-aspartic acid(2-) + ADP in the intracellular. ATP:L-aspartate 4-phosphotransferase (EC 2.7.2.4), encoded by PAQ_227.
- H(+) + 4-phosphonato-L-aspartic acid(2-) + NADPH <-> L-aspartate 4-semialdehyde + NADP(+) + phosphate in the intracellular. L-Aspartate-4-semialdehyde:NADP+ oxidoreductase (phosphorylating) (EC 1.2.1.11), encoded by PAQ_039.
- H(+) + NADH(2-) + L-aspartate 4-semialdehyde <-> L-homoserine zwitterion + NAD(+) in the intracellular. L-Homoserine:NAD+ oxidoreductase (EC 1.1.1.3), encoded by PAQ_289.
- H(+) + L-aspartate 4-semialdehyde + NADPH <-> L-homoserine zwitterion + NADP(+) in the intracellular. L-homoserine:NADP+ oxidoreductase (EC 1.1.1.3), encoded by PAQ_289.
- homocysteine zwitterion + 5-methyltetrahydropteroyltri-L-glutamate(4-) <-> tetrahydropteroyltri-L-glutamate(4-) + L-methionine zwitterion in the intracellular. 5-Methyltetrahydropteroyltri-L-glutamate:L-homocysteine S-methyltransferase (EC 2.1.1.14), encoded by PAQ_173.
- H(+) + S-adenosyl-L-homocysteine + L-methionine zwitterion <-> homocysteine zwitterion + S-adenosyl-L-methionine in the intracellular. S-Adenosyl-L-methionine:L-homocysteine S-methyltransferase (EC 2.1.1.-, 2.1.1.10), encoded by PAQ_173.
- L-methionine zwitterion + (6S)-5,6,7,8-tetrahydrofolate <-> homocysteine zwitterion + 5-methyltetrahydrofolate(2-) in the intracellular. 5-Methyltetrahydrofolate:L-homocysteine S-methyltransferase (EC 2.1.1.13, 2.1.1.14), encoded by PAQ_173.
- homocysteine zwitterion + betaine <-> N,N-dimethylglycine zwitterion + L-methionine zwitterion in the intracellular. Trimethylaminoacetate:L-homosysteine S-methyltransferase (EC 2.1.1.5), encoded by PAQ_173.